Glutamate metabolism in an organism or community that the file does not name
Subsystem of ModelinRefCondition_mercppyr_c (bgoli/cbmpy-dev), a genome-scale metabolic model of an organism or community that the file does not name. It holds 6 reactions.
The model file names no subsystems; reactions are grouped by the subsystem or pathway that their identifiers have in BiGG, VMH, KEGG or MetaCyc, so a group may be only a fragment of its pathway.

1. Glutamate Decarboxylase, EC 4.1.1.15
   H+ + L-Glutamate -> CO2 + 4-Aminobutanoate  (cytosol)

2. glutamate dehydrogenase (NADP), EC 1.4.1.13, 1.4.1.3, 1.4.1.4
   H2O + Nicotinamide adenine dinucleotide phosphate + L-Glutamate <-> H+ + Nicotinamide adenine dinucleotide phosphate - reduced + 2-Oxoglutarate + Ammonium  (cytosol)

3. glutamate synthase (NADH2), EC 1.4.1.14
   H+ + Nicotinamide adenine dinucleotide - reduced + 2-Oxoglutarate + L-Glutamine -> Nicotinamide adenine dinucleotide + 2 L-Glutamate  (cytosol)

4. glutamine synthetase, EC 6.3.1.2
   ATP + L-Glutamate + Ammonium -> ADP + H+ + Phosphate + L-Glutamine  (cytosol)

5. glutaminase, EC 1.4.1.13, 1.4.7.1, 3.5.1.2
   H2O + L-Glutamine -> L-Glutamate + Ammonium  (cytosol)

6. glutamyl-tRNA(Gln) amidotransferase, EC 6.3.5.7
   ATP + H2O + L-Glutamine + L-Glutamyl-tRNA(Gln) -> ADP + H+ + Phosphate + L-Glutamate + L-Glutaminyl-tRNA(Gln)  (cytosol)